BL (cumbof/muODE): thioredoxin pathway
Organism: an organism or community that the file does not name
3 reactions and 2 genes.

1. NADPH:oxidized-thioredoxin oxidoreductase, EC 1.8.1.9
   H+ + NADPH + trdox => NADP + trdrd  (cytosol)
   Genes: CP001095_1_2557 or CP001095_1_35

2. L-cysteine,glutathione:NADP+ oxidoreductase (disulfide-forming), EC 1.8.1.9
   NADPH + S-Glutathionyl-L-cysteine => NADP + L-Cysteine + GSH  (cytosol)
   Genes: CP001095_1_2557 or CP001095_1_35

3. methaneselenol:NADP+ oxidoreductase, EC 1.8.1.9
   2 H+ + 2 NADPH + Methylselenic acid => 2 H2O + 2 NADP + Methaneselenol  (cytosol)
   Genes: CP001095_1_2557 or CP001095_1_35